Lreuteri_530 (Lactobacillus_reuteri_MM41A_GEM): Fatty Acid Metabolism
Organism: an organism that the file does not name
3 reactions and 1 gene.
The model file names no subsystems; reactions are grouped by the subsystem or pathway that their identifiers have in BiGG, VMH, KEGG or MetaCyc, so a group may be only a fragment of its pathway.

reaction | equation | compartment | EC | gene rule | PMID
FA181ACPH: fatty-acyl-ACP hydrolase | H2O + Octadecenoyl-ACP (n-C18:1ACP) ⇌ acyl carrier protein + H+ + octadecenoate (n-C18:1) | cytosol | 3.1.2.14 | RLRE00569 [LAR_RS01760] | -
FA180ACPH: fatty-acyl-ACP hydrolase | H2O + Octadecanoyl-ACP (n-C18:0ACP) ⇌ acyl carrier protein + H+ + octadecanoate (n-C18:0) | cytosol | 3.1.2.14 | RLRE00569 [LAR_RS01760] | -
FA182ACPH: fatty-acyl-ACP hydrolase | H2O + Octadecynoyl-ACP (n-C18:2ACP) ⇌ acyl carrier protein + H+ + octadecynoate (n-C18:2) | cytosol | - | RLRE00569 [LAR_RS01760] | -